De Novo Triacylglycerol Biosynthesis TG(i-22:0/i-22:0/i-18:0) (SMP0111672, PW112715)

Organism: Bos taurus
Category: Metabolic

Summary:
A triglyceride (TG, triacylglycerol, TAG, or triacylglyceride) is an ester derived from glycerol and three fatty acids. Triglycerides are the main constituents of body fat in humans and other animals, as well as vegetable fat. They are also present in the blood to enable the bidirectional transference of adipose fat and blood glucose from the liver, and are a major component of human skin oils (Wikipedia). De novo biosynthesis of triglycerides is also known as the phosphatidic acid pathway, and it is mainly associated with the liver and adipose tissue. All membrane-localized enzymes are coloured dark green in the image. First, dihydroxyacetone phosphate (or glycerone phosphate) from glycolysis is used by the cytosolic enzyme glycerol-3-phosphate dehydrogenase [NAD(+)] to synthesize sn-glycerol 3-phosphate. Second, the mitochondrial outer membrane enzyme glycerol-3-phosphate acyltransferase esterifies an acyl-group to the sn-1 position of sn-glycerol 3-phosphate to form 1-acyl-sn-glycerol 3-phosphate (lysophosphatidic acid or LPA). The next three steps are localized to the endoplasmic reticulum membrane. The enzyme 1-acyl-sn-glycerol-3-phosphate acyltransferase converts LPA into phosphatidic acid (1,2-diacyl-sn-glycerol 3-phosphate) by esterifying an acyl-group to the sn-2 position of the glycerol backbone. Next, magnesium-dependent phosphatidate phosphatase catalyzes the conversion of phosphatidic acid into diacylglycerol. Last, the enzyme diacylglycerol O-acyltransferase synthesizes triacylglycerol from diacylglycerol and a fatty acyl-CoA.

Proteins:
Glycerol-3-phosphate dehydrogenase [NAD(+)], cytoplasmic (GPD1, Q5EA88); Dihydroxyacetone phosphate acyltransferase (GNPAT, A4IF87); Lipin 1 (LPIN1, E1BPE8); Diacylglycerol O-acyltransferase 1 (DGAT1, Q8MK44); 1-acyl-sn-glycerol-3-phosphate acyltransferase alpha (AGPAT1, Q95JH2)

Metabolites:
Coenzyme A; DG(i-22:0/i-22:0/0:0); Dihydroxyacetone phosphate; Glycerol 3-phosphate; Hydrogen Ion; Isodocosanoyl-CoA; Isooctadecanoyl-CoA; LPA(i-22:0/0:0); NAD; NADH; PA(i-22:0/i-22:0); Phosphate; TG(i-22:0/i-22:0/i-18:0); Water

Steps:
1. NADH + Dihydroxyacetone phosphate + Hydrogen Ion => NAD + Glycerol 3-phosphate; enzyme: Glycerol-3-phosphate dehydrogenase [NAD(+)], cytoplasmic (GPD1)
2. Isodocosanoyl-CoA + Glycerol 3-phosphate => Coenzyme A + LPA(i-22:0/0:0); enzyme: Dihydroxyacetone phosphate acyltransferase (GNPAT)
3. Transport: LPA(i-22:0/0:0) [Mitochondrial Outer Membrane] => LPA(i-22:0/0:0) [Endoplasmic Reticulum Membrane]
4. LPA(i-22:0/0:0) + Isodocosanoyl-CoA => Coenzyme A + PA(i-22:0/i-22:0); enzyme: 1-acyl-sn-glycerol-3-phosphate acyltransferase alpha (AGPAT1)
5. Water + PA(i-22:0/i-22:0) => DG(i-22:0/i-22:0/0:0) + Phosphate; enzyme: Lipin 1 (LPIN1)
6. DG(i-22:0/i-22:0/0:0) + Isooctadecanoyl-CoA => Coenzyme A + TG(i-22:0/i-22:0/i-18:0); enzyme: Diacylglycerol O-acyltransferase 1 (DGAT1)

Linked pathways:
Glycolysis via Dihydroxyacetone phosphate